One subsystem of Gut microbiome atlas model msp_1070, a genome-scale metabolic model of [Butyricicoccus] pullicaecorum (metagenomic species pangenome msp_1070): 13 reactions.
The model file names no subsystems; reactions are grouped by the subsystem or pathway that their identifiers have in BiGG, VMH, KEGG or MetaCyc, so a group may be only a fragment of its pathway.

1. N6-Acetyl-LL-2,6-diaminoheptanedioate amidohydrolase, EC 3.5.1.47
   H2O + N-acetyl-LL-2,6-diaminopimelate → Acetate + LL-2,6-Diaminopimelate  (cytosol)

2. N-Succinyl-LL-2,6-diaminoheptanedioate amidohydrolase, EC 3.5.1.18
   H2O + N-Succinyl-L-2,6-diaminopimelate ⇌ Succinate + LL-2,6-Diaminopimelate  (cytosol)

3. LL-2,6-Diaminoheptanedioate 2-epimerase, EC 5.1.1.7
   LL-2,6-Diaminopimelate ⇌ meso-2,6-Diaminopimelate  (cytosol)

4. meso-2,6-Diaminoheptanedioate carboxy-lyase, EC 4.1.1.20
   H+ + meso-2,6-Diaminopimelate → CO2 + L-Lysine  (cytosol)

5. N6-(L-1,3-Dicarboxypropyl)-L-lysine:NAD+ oxidoreductase, EC 1.5.1.7
   NADH + 2-Oxoglutarate + L-Lysine + H+ → H2O + NAD + Saccharopine  (cytosol)

6. meso-2,6-diaminoheptanedioate:NADP+ oxidoreductase (deaminating), EC 1.4.1.16
   H2O + NADP + meso-2,6-Diaminopimelate ⇌ NADPH + NH3 + H+ + L-2-Amino-6-oxopimelate  (cytosol)

7. UDP-N-acetylmuramoyl-L-alanyl-D-glutamate:meso-2,6-, EC 6.3.2.13
   ATP + meso-2,6-Diaminopimelate + UDP-N-acetylmuramoyl-L-alanyl-D-glutamate → ADP + Phosphate + H+ + UDP-N-acetylmuramoyl-L-alanyl-D-gamma-glutamyl-meso-2-6-diaminopimelate  (cytosol)

8. UDP-N-acetylmuramoyl-L-alanyl-D-glutamyl-meso-2,6-, EC 6.3.2.10, 6.3.2.15
   ATP + Ala-Ala + UDP-N-acetylmuramoyl-L-alanyl-D-gamma-glutamyl-meso-2-6-diaminopimelate → ADP + Phosphate + H+ + UDP-N-acetylmuramoyl-L-alanyl-D-glutamyl-6-carboxy-L-lysyl-D-alanyl- D-alanine  (cytosol)

9. LL-2,6-diaminoheptanedioate:2-oxoglutarate aminotransferase, EC 2.6.1.83
   2-Oxoglutarate + LL-2,6-Diaminopimelate → H2O + L-Glutamate + H+ + tetrahydrodipicolinate  (cytosol)

10. Acetyl-L,L-diaminopimelate aminotransferase, EC 2.6.1.-
   2-Oxoglutarate + N-acetyl-LL-2,6-diaminopimelate ⇌ L-Glutamate + L-2-Acetamido-6-oxopimelate  (cytosol)

11. N-Succinyl-L-2,6-diaminoheptanedioate:2-ocoglytarate, EC 2.6.1.17
   2-Oxoglutarate + N-Succinyl-L-2,6-diaminopimelate ⇌ L-Glutamate + N-Succinyl-L-2-amino-6-oxopimelate  (cytosol)

12. Acetyl-CoA:L-2,3,4,5-tetrahydrodipicolinate N2-acetyltransferase, EC 2.3.1.89
   H2O + Acetyl-CoA + tetrahydrodipicolinate ⇌ CoA + L-2-Acetamido-6-oxopimelate  (cytosol)

13. 2,3,4,5-Tetrahydrodipicolinate:NADP+ oxidoreductase, EC 1.3.1.26
   NADP + tetrahydrodipicolinate ⇌ NADPH + H+ + Dihydrodipicolinate  (cytosol)

Subsystem: Lysine biosynthesis